One subsystem of AGORA2 Escherichia coli DEC11A, a genome-scale metabolic model of Escherichia coli DEC11A, version 2.01: 16 reactions and 29 genes.

1. N-Acetylneuraminate lyase, EC 4.1.3.3
   N-acetylneuraminate => N-acetyl-D-mannosamine + Pyruvate  (cytosol)
   Genes: (WP_000224714.1 or BE91_RS06575) or (WP_000224714.1 or BE91_RS06575)
   Rhea 23299; KEGG R01811; MetaNetX MNXR95296

2. N-Acetyl-D-Mannosamine Kinase, EC 2.7.1.60
   N-acetyl-D-mannosamine + ATP => N-acetyl-D-mannosamine 6-phosphate(2-) + ADP + proton  (cytosol)
   Genes: BE91_RS06590 or WP_000209026.1
   Rhea 25256; KEGG R02705; MetaNetX MNXR95805

3. N-acetylmannosamine 6-phosphate epimerase, EC 5.1.3.9
   N-acetyl-D-mannosamine 6-phosphate(2-) <=> N-acetyl-D-glucosamine 6-phosphate(2-)  (cytosol)
   Genes: BE91_RS06585
   MetaNetX MNXR81674

4. Phosphoacetylglucosamine Mutase, EC 5.4.2.3
   N-acetyl-D-glucosamine 6-phosphate(2-) <=> N-Acetyl-D-glucosamine 1-phosphate  (cytosol)
   Genes: BE91_RS00795 or WP_000816471.1 or WP_000090613.1
   MetaNetX MNXR95250

5. UDP-N-Acetylglucosamine Diphosphorylase, EC 2.7.7.23
   N-Acetyl-D-glucosamine 1-phosphate + proton + UTP => Diphosphate + UDP-N-acetyl-alpha-D-glucosamine(2-)  (cytosol)
   Genes: 868186.3.4354_5_4.peg
   MetaNetX MNXR105033

6. UDP-N-acetylglucosamine 2-epimerase, EC 5.1.3.14
   UDP-N-acetyl-alpha-D-glucosamine(2-) <=> UDP-N-acetyl-D-mannosamine  (cytosol)
   Genes: WP_000866672.1 or BE91_RS03845
   MetaNetX MNXR55976

7. UDP-N-acetyl-D-mannosamine oxidoreductase, EC 1.1.1.336
   Water + 2 Nicotinamide adenine dinucleotide + UDP-N-acetyl-D-mannosamine => 3 proton + 2 Nicotinamide adenine dinucleotide - reduced + UDP-N-acetyl-D-mannosaminouronate  (cytosol)
   Genes: WP_000006625.1 or BE91_RS03840
   MetaNetX MNXR55975

8. UDP-N-acetyl-D-glucosamine 2-epimerase (Hydrolysis), EC 3.2.1.183, 5.1.3.14, 5.1.3.7
   Water + UDP-N-acetyl-alpha-D-glucosamine(2-) <=> N-acetyl-D-mannosamine + proton + UDP  (cytosol)
   Genes: BE91_RS03845 or WP_000866672.1
   KEGG R00414; MetaNetX MNXR105025

9. UDP-N-Acetylglucosamine 4-Epimerase, EC 5.1.3.7
   UDP-N-acetyl-alpha-D-glucosamine(2-) <=> UDP-N-acetyl-D-galactosamine(2-)  (cytosol)
   Genes: BE91_RS20970 or (BE91_RS13180 or WP_001265443.1 or BE91_RS20970)
   MetaNetX MNXR55978

10. UDP-N-acetylglucosamine acyltransferase, EC 2.3.1.129
   (R)-3-Hydroxytetradecanoyl-[acyl-carrier protein] + UDP-N-acetyl-alpha-D-glucosamine(2-) <=> acyl carrier protein + UDP-3-O-(3-hydroxytetradecanoyl)-N-acetylglucosamine  (cytosol)
   Genes: BE91_RS23455 or WP_000565966.1
   MetaNetX MNXR38095

11. UDP-N-acetylglucosamine 1-carboxyvinyltransferase (EC 2.5.1.7)
   Phosphoenolpyruvate + UDP-N-acetyl-alpha-D-glucosamine(2-) <=> hydrogenphosphate + UDP-N-acetyl-3-O-(1-carboxyvinyl)-D-glucosamine  (cytosol)
   Genes: BE91_RS06720 or WP_000357258.1
   MetaNetX MNXR55980

12. N-Acetylglucosamine-6-Phosphate Deacetylase, EC 3.5.1.25
   N-acetyl-D-glucosamine 6-phosphate(2-) + Water => Acetate + D-Glucosamine 6-phosphate  (cytosol)
   Genes: WP_001298738.1 or WP_000271153.1 or BE91_RS21350
   Rhea 22939; KEGG R02059; MetaNetX MNXR95528

13. Glucosamine-6-Phosphate Deaminase, EC 3.5.99.6
   D-Glucosamine 6-phosphate + Water => D-Fructose 6-phosphate + Ammonium  (cytosol)
   Genes: BE91_RS21345 or WP_001237072.1 or WP_000766900.1
   Rhea 12175; KEGG R00765; MetaNetX MNXR99905

14. Glutamine-Fructose-6-Phosphate Transaminase, EC 2.6.1.16
   D-Fructose 6-phosphate + L-glutamine => D-Glucosamine 6-phosphate + L-glutamate  (cytosol)
   Genes: 868186.3.4353.peg
   MetaNetX MNXR100107

15. UDPglucosamine 4-epimerase
   UDP-glucosamine <=> UDP-galactosamine  (cytosol)
   Genes: BE91_RS13180 or WP_001265443.1 or BE91_RS20970

16. Hexokinase (D-Glucosamine:ATP), EC 2.7.1.1, 2.7.1.8
   ATP + D-Glucosamine => ADP + D-Glucosamine 6-phosphate + proton  (cytosol)
   Genes: WP_001208141.1 or BE91_RS12575
   Rhea 10951; KEGG R01961; MetaNetX MNXR100613

Genes: BE91_RS00795, WP_000816471.1, WP_000090613.1, WP_000224714.1, BE91_RS06575, WP_001298738.1, WP_000271153.1, BE91_RS21350, BE91_RS06585, BE91_RS06590, WP_000209026.1, BE91_RS13180, WP_001265443.1, BE91_RS20970, BE91_RS21345, WP_001237072.1, WP_000766900.1, 868186.3.4353.peg, WP_001208141.1, BE91_RS12575, WP_000006625.1, BE91_RS03840, WP_000866672.1, BE91_RS03845, BE91_RS23455, WP_000565966.1, BE91_RS06720, WP_000357258.1, 868186.3.4354_5_4.peg

Subsystem: Aminosugar metabolism